AGORA2 Prevotella oris C735: genome-scale metabolic model of Prevotella oris C735 (version 2.01)
AGORA2 reconstructs the metabolism of human-associated microbes: drafts from KBase/ModelSEED refined with the DEMETER pipeline (Heinken et al. 2023, PMID 36658342).

The model has 975 reactions, 952 metabolites and 435 genes. Metabolites by compartment: cytoplasm 758, extracellular 97, periplasm 97.
Reactions are grouped by the subsystem they have in other AGORA2 strains.

Subsystems (reactions, genes):
- Transport, periplasmatic: 190, 0
- Exchange/demand reaction: 105, 103
- Glycerophospholipid metabolism: 96, 15
- Fatty acid synthesis: 92, 12
- Nucleotide interconversion: 43, 22
- Lipopolysaccharide biosynthesis: 30, 9
- Glycolysis/gluconeogenesis: 22, 18
- Folate metabolism: 20, 15
- Ubiquinone and other terpenoid-quinone biosynthesis: 19, 5
- Peptide metabolism: 18, 4
- Valine, leucine, and isoleucine metabolism: 16, 6
- Citric acid cycle: 15, 11
- Methionine and cysteine metabolism: 15, 11
- Cell wall biosynthesis: 15, 12
- Pentose phosphate pathway: 14, 11
- Pyrimidine synthesis: 12, 16
- Terpenoid backbone biosynthesis: 12, 8
- Vitamin B6 metabolism: 11, 8
- Aminosugar metabolism: 11, 14
- Starch and sucrose metabolism: 11, 12
- Glycine, serine, alanine, and threonine metabolism: 11, 12
- Phenylalanine metabolism: 11, 10
- NAD metabolism: 11, 11
- Pentose and glucuronate interconversions: 10, 9
- CoA synthesis: 10, 7
- Vitamin B2 metabolism: 10, 11
- Purine synthesis: 9, 8
- Respiration: 9, 2
- Pyrimidine catabolism: 9, 8
- Fructose and mannose metabolism: 9, 11
- Purine catabolism: 8, 8
- Drug metabolism: 8, 4
- Vitamin B12 metabolism: 7, 4
- Alanine and aspartate metabolism: 7, 8
- Arginine and proline metabolism: 6, 7
- Pyruvate metabolism: 6, 7
- Galactose metabolism: 5, 6
- Glutamate metabolism: 5, 7
- Propanoate metabolism: 4, 8
- Nucleotide salvage pathway: 4, 3
- Plant polysaccharide degradation: 4, 1
- Cholesterol metabolism: 4, 3
- Thiamine metabolism: 4, 3
- Fatty acid oxidation: 3, 4
- Tyrosine metabolism: 3, 5
- Glutathione metabolism: 2, 4
- Heme synthesis: 2, 2
- Lysine metabolism: 2, 1
- Nucleotide sugar metabolism: 2, 3
- Sulfur metabolism: 2, 1
- Histidine metabolism: 2, 2
- Tryptophan metabolism: 2, 2
- Unassigned: 2, 2
- Oxidative phosphorylation: 2, 0
- Others: 2, 2
- ROS detoxification: 2, 3
- Aminobenzoate degradation: 1, 3
- Biotin metabolism: 1, 1
- Beta-alanine metabolism: 1, 1
- Urea cycle: 1, 0
- tRNA Charging: 1, 1
- Tetrahydrobiopterin metabolism: 1, 1
- Miscellaneous: 1, 0
- Glyoxylate and dicarboxylate metabolism: 1, 2
- Reactions with no subsystem: 1, 0